phospholipid biosynthesis CL(16:0/17:0cycw7c/18:1(9Z)/18:1(9Z)) (PW001352)

Organism: Escherichia coli K-12 MG1655
Source: ECMDB

Proteins
1-acyl-sn-glycerol-3-phosphate acyltransferase (plsC, b3018, P26647); Acyl carrier protein (acpP, b1094, P0A6A8); CDP-diacylglycerol--glycerol-3-phosphate 3-phosphatidyltransferase (pgsA, b1912, P0ABF8); CDP-diacylglycerol--serine O-phosphatidyltransferase (pssA, b2585, P23830); Cardiolipin synthase C (clsC, b1046, P75919); Glycerol-3-phosphate acyltransferase (plsB, b4041, P0A7A7); Glycerol-3-phosphate dehydrogenase [NAD(P)+] (gpsA, b3608, P0A6S7); Phosphatidate cytidylyltransferase (cdsA, b0175, P0ABG1); Phosphatidylglycerophosphatase A (pgpA, b0418, P18200); Phosphatidylglycerophosphatase B (pgpB, b1278, P0A924); Phosphatidylserine decarboxylase proenzyme (psd, b4160, P0A8K1)

Metabolites
CDP-DG(19:1(9Z)/18:1(9Z)); CL(16:0/17:0cycw7c/18:1(9Z)/18:1(9Z)); Carbon dioxide; Coenzyme A; Cytidine monophosphate; Cytidine triphosphate; DG(19:1(9Z)/18:1(9Z)/0:0); Dihydroxyacetone phosphate; Ethanolamine; Glycerol 3-phosphate; Hydrogen ion; L-Serine; LPA(18:1(9Z)/0:0); NADP; NADPH; Octadecenoyl-CoA (N-C18:1CoA); PE(15:0/17:0cycw7c); PG(18:1(9Z)/18:1(9Z)); PGP(18:1(9Z)/18:1(9Z)); PS(16:0/17:0); PS(19:iso/18:1(9Z)); Phosphate; Pyrophosphate; Stearoyl-CoA; Water

Reactions of these enzymes among the pathway's metabolites
1. Dihydroxyacetone phosphate + Hydrogen Ion + NADPH => NADP + Glycerol 3-phosphate; enzyme: Glycerol-3-phosphate dehydrogenase [NAD(P)+] (gpsA)
2. DG(19:1(9Z)/18:1(9Z)/0:0) + Hydrogen Ion + Cytidine triphosphate => Pyrophosphate + CDP-DG(19:1(9Z)/18:1(9Z)); enzyme: Phosphatidate cytidylyltransferase (cdsA)
3. CDP-DG(19:1(9Z)/18:1(9Z)) + Glycerol 3-phosphate => Hydrogen Ion + Cytidine monophosphate + PGP(18:1(9Z)/18:1(9Z)); enzyme: CDP-diacylglycerol--glycerol-3-phosphate 3-phosphatidyltransferase (pgsA)
4. PGP(18:1(9Z)/18:1(9Z)) + Water => Phosphate + PG(18:1(9Z)/18:1(9Z)); enzyme: Phosphatidylglycerophosphatase A (pgpA), Phosphatidylglycerophosphatase B (pgpB)